One subsystem of AGORA2 Bilophila wadsworthia ATCC 49260, a genome-scale metabolic model of Bilophila wadsworthia ATCC 49260, version 2.01: 7 reactions and 13 genes.

1. glutamate racemase, EC 5.1.1.3
   D-Glutamate <-> L-glutamate  (cytosol)
   Genes: T370_RS0119815
   MetaNetX MNXR31606

2. Glutamine Synthetase, EC 6.3.1.2
   ATP + L-glutamate + Ammonium -> ADP + L-glutamine + H+ + phosphate  (cytosol)
   Genes: T370_RS0119335 or T370_RS0118800
   Rhea 16172; KEGG R00253; MetaNetX MNXR100024

3. glutaminase, EC 1.4.1.13, 1.4.7.1, 3.5.1.2, 3.5.1.38, 4.3.3.6, 6.3.4.2, 6.3.5.2, 6.3.5.4, 6.3.5.5
   L-glutamine + H2O -> L-glutamate + Ammonium  (cytosol)
   Genes: T370_RS0110135
   Rhea 15892; KEGG R00256; MetaNetX MNXR100030

4. glutamate dehydrogenase (NADP), EC 1.4.1.4
   L-glutamate + H2O + NADP+ <-> 2-Oxoglutarate + H+ + NADPH + Ammonium  (cytosol)
   Genes: T370_RS0108565
   MetaNetX MNXR82980

5. L-Glutamate:NADP+ oxidoreductase (transaminating), EC 1.4.1.13
   2 L-glutamate + NADP+ <-> 2-Oxoglutarate + L-glutamine + H+ + NADPH  (cytosol)
   Genes: (T370_RS0102880 or T370_RS0107490 or T370_RS0116970 or T370_RS0106505) and (T370_RS0108075 or T370_RS0108085 or T370_RS0102885)
   MetaNetX MNXR31609

6. 1-pyrroline-5-carboxylate dehydrogenase, EC 1.5.1.12
   1-Pyrroline-5-carboxylate + 2 H2O + NAD+ -> L-glutamate + H+ + NADH  (cytosol)
   Genes: T370_RS0103970
   MetaNetX MNXR69619

7. 1-pyrroline-5-carboxylate dehydrogenase, EC 1.5.1.12
   L-Glutamate 5-semialdehyde + H2O + NAD+ -> L-glutamate + 2 H+ + NADH  (cytosol)
   Genes: T370_RS0103970
   MetaNetX MNXR32297

Genes: T370_RS0119335, T370_RS0118800, T370_RS0108565, T370_RS0110135, T370_RS0102880, T370_RS0107490, T370_RS0116970, T370_RS0106505, T370_RS0108075, T370_RS0108085, T370_RS0102885, T370_RS0119815, T370_RS0103970

Subsystem: Glutamate metabolism